Organism: Homo sapiens
Category: Metabolic

Description
A triglyceride (TG, triacylglycerol, TAG, or triacylglyceride) is an ester derived from glycerol and three fatty acids. Triglycerides are the main constituents of body fat in humans and other animals, as well as vegetable fat. They are also present in the blood to enable the bidirectional transference of adipose fat and blood glucose from the liver, and are a major component of human skin oils. (Wikipedia) De novo biosynthesis of triglycerides is also known as the phosphatidic acid pathway, and it is mainly associated with the liver and adipose tissue. All membrane-localized enzymes are coloured dark green in the image. First, dihydroxyacetone phosphate (or glycerone phosphate) from glycolysis is used by the cytosolic enzyme glycerol-3-phosphate dehydrogenase [NAD(+)] to synthesize sn-glycerol 3-phosphate. Second, the mitochondrial outer membrane enzyme glycerol-3-phosphate acyltransferase esterifies an acyl-group to the sn-1 position of sn-glycerol 3-phosphate to form 1-acyl-sn-glycerol 3-phosphate (lysophosphatidic acid or LPA). The next three steps are localized to the endoplasmic reticulum membrane. The enzyme 1-acyl-sn-glycerol-3-phosphate acyltransferase converts LPA into phosphatidic acid (1,2-diacyl-sn-glycerol 3-phosphate) by esterifying an acyl-group to the sn-2 position of the glycerol backbone. Next, magnesium-dependent phosphatidate phosphatase catalyzes the conversion of phosphatidic acid into diacylglycerol. Last, the enzyme diacylglycerol O-acyltransferase synthesizes triacylglycerol from diacylglycerol and a fatty acyl-CoA.

Steps
1. NADH + Dihydroxyacetone phosphate + Hydrogen Ion => NAD + Glycerol 3-phosphate; enzyme: Glycerol-3-phosphate dehydrogenase [NAD(+)], cytoplasmic (GPD1)
2. Docosanoyl-CoA + Glycerol 3-phosphate => Coenzyme A + LPA(22:0/0:0); enzyme: Glycerol-3-phosphate acyltransferase 1, mitochondrial (GPAM)
3. Isooctadecanoyl-CoA + LPA(22:0/0:0) => Coenzyme A + PA(22:0/i-18:0); enzyme: 1-acyl-sn-glycerol-3-phosphate acyltransferase alpha (AGPAT1)
4. PA(22:0/i-18:0) + Water => DG(22:0/i-18:0/0:0) + Phosphate; enzyme: Phosphatidate phosphatase LPIN1 (LPIN1)
5. Stearoyl-CoA + DG(22:0/i-18:0/0:0) => Coenzyme A + TG(22:0/i-18:0/18:0); enzyme: Diacylglycerol O-acyltransferase 1 (DGAT1)

Linked pathways
Glycolysis via Dihydroxyacetone phosphate

Proteins
Glycerol-3-phosphate acyltransferase 1, mitochondrial (GPAM, Q9HCL2); Glycerol-3-phosphate dehydrogenase [NAD(+)], cytoplasmic (GPD1, P21695); 1-acyl-sn-glycerol-3-phosphate acyltransferase alpha (AGPAT1, Q99943); Diacylglycerol O-acyltransferase 1 (DGAT1, O75907); Phosphatidate phosphatase LPIN1 (LPIN1, Q14693)

Metabolites
Coenzyme A; DG(22:0/i-18:0/0:0); Dihydroxyacetone phosphate; Docosanoyl-CoA; Glycerol 3-phosphate; Hydrogen Ion; Isooctadecanoyl-CoA; LPA(22:0/0:0); NAD; NADH; PA(22:0/i-18:0); Phosphate; Stearoyl-CoA; TG(22:0/i-18:0/18:0); Water

References
PMID 18238778, PMID 21873652, PMID 16214399, PMID 8944226, PMID 24549054, PMID 7772607, PMID 14702039, PMID 17974005

Pathway: De Novo Triacylglycerol Biosynthesis TG(22:0/i-18:0/18:0) (SMP0036660, PW037562)